metaCycRxns (SysBioChalmers/RAVEN): N-cyclopropylmelamine degradation
Organism: an organism or community that the file does not name
3 reactions.

1. N-cyclopropylmelamine deaminase (RXN-8018)
   Cyromazine + H+ + H2O → NH3 + N-Cyclopropylammeline

2. N-cyclopropylammeline deaminase (RXN-8019)
   N-Cyclopropylammeline + H+ + H2O → NH3 + N-Cyclopropylammelide

3. N-cyclopropylammelide alkylamino hydrolase (RXN-8020)
   N-Cyclopropylammelide + H+ + H2O → Cyclopropylamine + Cyanuric acid